One subsystem of . (ModelSEED/MicrobiomeNotebooks), a genome-scale metabolic model of Amedibacillus dolichus DSM 3991: 12 reactions and 7 genes.
The model file names no subsystems; reactions are grouped by the subsystem or pathway that their identifiers have in BiGG, VMH, KEGG or MetaCyc, so a group may be only a fragment of its pathway.

1. dimethyallyl diphosphate:NADP+ oxidoreductase, EC 1.17.1.2
   NADPH + H+ + 1-Hydroxy-2-methyl-2-butenyl 4-diphosphate → H2O + NADP + DMAPP  (cytosol)
   Genes: OAGBLH_04825

2. Dimethylallyl-diphosphate:isopentenyl-diphosphate, EC 2.5.1.1
   Isopentenyldiphosphate + DMAPP → PPi + H+ + Geranyldiphosphate  (cytosol)

3. Geranyl-diphosphate:isopentenyl-diphosphate geranyltrans-transferase, EC 2.5.1.10
   Isopentenyldiphosphate + Geranyldiphosphate → PPi + H+ + Farnesyldiphosphate  (cytosol)
   Genes: OAGBLH_05170

4. (2E,6E)-farnesyl-diphosphate:isopentenyl-diphosphate farnesyltranstransferase (adding 4 isopentenyl units), EC 2.5.1.30
   4 Isopentenyldiphosphate + Farnesyldiphosphate → 4 PPi + 4 H+ + all-trans-Heptaprenyl diphosphate  (cytosol)
   Genes: OAGBLH_09325

5. trans,trans-Farnesyl-diphosphate:isopentenyl-diphosphate farnesyltranstransferase, EC 2.5.1.29
   Isopentenyldiphosphate + Farnesyldiphosphate → PPi + H+ + Geranylgeranyl diphosphate  (cytosol)

6. 1-Deoxy-D-xylulose-5-phosphate isomeroreductase, EC 1.1.1.267
   NADP + 2-C-methyl-D-erythritol4-phosphate ⇌ NADPH + H+ + 1-deoxy-D-xylulose5-phosphate  (cytosol)
   Genes: OAGBLH_05405

7. 1-hydroxy-2-methyl-2-(E)-butenyl 4-diphosphate reductase (dmpp), EC 1.17.1.2
   NADH + H+ + 1-Hydroxy-2-methyl-2-butenyl 4-diphosphate → H2O + NAD + DMAPP  (cytosol)
   Genes: OAGBLH_04825 or OAGBLH_04825

8. isopentenyl-diphosphate:NAD+ oxidoreductase, EC 1.17.1.2
   NADH + H+ + 1-Hydroxy-2-methyl-2-butenyl 4-diphosphate → H2O + NAD + Isopentenyldiphosphate  (cytosol)
   Genes: OAGBLH_04825

9. CTP: 2-C-Methyl-D-erythritol 4-phosphate cytidylyltransferase, EC 2.7.7.60
   CTP + 2-C-methyl-D-erythritol4-phosphate → PPi + 4--cytidine5-diphospho-2-C-methyl-D-erythritol  (cytosol)
   Genes: OAGBLH_00310

10. ATP:4-(Cytidine 5'-diphospho)-2-C-methyl-D-erythritol 2-phosphotransferase, EC 2.7.1.148
   ATP + 4--cytidine5-diphospho-2-C-methyl-D-erythritol → ADP + H+ + 2-phospho-4--cytidine5-diphospho-2-C-methyl-D-erythritol  (cytosol)
   Genes: OAGBLH_06645

11. 2-Phospho-4-(cytidine 5'-diphospho)-2-C-methyl-D-erythritol CMP-lyase (cyclizing), EC 4.6.1.12
   2-phospho-4--cytidine5-diphospho-2-C-methyl-D-erythritol ⇌ CMP + 2-C-methyl-D-erythritol2-4-cyclodiphosphate  (cytosol)
   Genes: OAGBLH_07905

12. isopentenyl-diphosphate:NAD(P)+ oxidoreductase, EC 1.17.1.2
   NADPH + H+ + 1-Hydroxy-2-methyl-2-butenyl 4-diphosphate → H2O + NADP + Isopentenyldiphosphate  (cytosol)
   Genes: OAGBLH_04825 or OAGBLH_04825

Genes: OAGBLH_04825, OAGBLH_05405, OAGBLH_07905, OAGBLH_06645, OAGBLH_00310, OAGBLH_05170, OAGBLH_09325

Subsystem: Terpenoid backbone biosynthesis